Cyanoamino acid metabolism in Parvularcula bermudensis (strain ATCC BAA-594 / HTCC2503 / KCTC 12087)
Subsystem of Path2Models BMID000000141572, a genome-scale metabolic model of Parvularcula bermudensis (strain ATCC BAA-594 / HTCC2503 / KCTC 12087). It holds 5 reactions and 7 genes.
The model assigns no subsystems; reactions are grouped by the KEGG pathway of their KEGG reaction, so a group may be only a fragment of its pathway. Arrows are two-way because the pipeline did not curate directions.

1. 5,10-Methylenetetrahydrofolate:glycine hydroxymethyltransferase, EC 2.1.2.1
   (6R)-5,10-methylenetetrahydrofolate + H2O + glycine <=> L-serine + (6S)-5,6,7,8-tetrahydrofolate  (intracellular)
   Genes: PB2503_07157 or PB2503_06737 or MetaCyc_GI0G_1340_MONOMER

2. (5-Glutamyl)-peptide:amino-acid 5-glutamyltransferase, EC 2.3.2.2
   H2O + gamma-Glutamyl-beta-cyanoalanine <=> H(+) + 3-cyano-L-alaninate + L-glutamate  (intracellular)
   Genes: PB2503_07999 or PB2503_11509

3. gamma-Glutamyl-beta-aminopropiononitrile amidohydrolase, EC 2.3.2.2
   H2O + gamma-glutamyl-beta-aminopropiononitrile <=> β-aminopropionitrile + L-glutamate  (intracellular)
   Genes: PB2503_07999 or PB2503_11509

4. L-aspartate:ammonia ligase (AMP-forming), EC 6.3.1.1, 6.3.5.4
   H(+) + diphosphate(3-) + AMP + L-asparagine zwitterion <=> NH4(+) + ATP + L-aspartate(1-)  (intracellular)
   Genes: PB2503_13084 or MetaCyc_GI0G_2523_MONOMER

5. L-Asparagine amidohydrolase, EC 3.5.1.1, 3.5.1.38, 3.5.5.4
   NH4(+) + L-aspartate(1-) <=> L-asparagine zwitterion + H2O  (intracellular)
   Genes: PB2503_13084